sedoheptulose bisphosphate bypass in an organism or community that the file does not name
Subsystem of GCA_013009555.1 (dienerlab/2026_strain_course), a genome-scale metabolic model of an organism or community that the file does not name. It holds 5 reactions and 7 genes.

reaction | equation | compartment | EC | gene rule | PMID
D-fructose-1,6-bisphosphate D-glyceraldehyde-3-phosphate-lyase (glycerone-phosphate-forming) | D-fructose-1,6-bisphosphate ⇌ Glycerone-phosphate + Glyceraldehyde3-phosphate | cytosol | 4.1.2.13 | CP046176_1_1411 or CP046176_1_425 or CP046176_1_619 | -
Sedoheptulose 1,7-bisphosphate D-glyceraldehyde-3-phosphate-lyase | Sedoheptulose 1,7-bisphosphate ⇌ Glycerone-phosphate + D-Erythrose4-phosphate | cytosol | 4.1.2.13 | CP046176_1_1411 or CP046176_1_425 or CP046176_1_619 | -
D-Fructose 1-phosphate D-glyceraldehyde-3-phosphate-lyase | D-fructose-1-phosphate ⇌ Glycerone-phosphate + D-Glyceraldehyde | cytosol | 4.1.2.13 | CP046176_1_1411 or CP046176_1_425 or CP046176_1_619 | -
beta-D-fructose-1,6-bisphosphate D-glyceraldehyde-3-phosphate-lyase (glycerone-phosphate-forming) | 1,6-di-O-phosphonato-beta-D-fructofuranose ⇌ Glycerone-phosphate + Glyceraldehyde3-phosphate | cytosol | 4.1.2.13 | CP046176_1_1411 or CP046176_1_425 or CP046176_1_619 | -
ATP:Sedoheptulose 7-phosphate 1-phosphotransferase | ATP + Sedoheptulose7-phosphate → H+ + ADP + Sedoheptulose 1,7-bisphosphate | cytosol | 2.7.1.11 | CP046176_1_1415 or CP046176_1_4340 or CP046176_1_670 or CP046176_1_708 | -

Genes: CP046176_1_1411, CP046176_1_425, CP046176_1_619, CP046176_1_1415, CP046176_1_4340, CP046176_1_670, CP046176_1_708